Porphyrin and Chlorophyll Metabolism in Saccharomyces cerevisiae S288C
Subsystem of Model Exported from COBRA Toolbox (rangel10/tesis-repo), a genome-scale metabolic model of Saccharomyces cerevisiae S288C. It holds 13 reactions and 14 genes.

reaction | equation | compartment | EC | gene rule | PMID
5 aminolevulinate synthase | Glycine + H+ + Succinyl-CoA → 5-Amino-4-oxopentanoate + CO2 + Coenzyme A | mitochondrion | 2.3.1.37 | HEM1 [YDR232W] | -
Protoporphyrinogen oxidase  mitochondrial | 3 O2 + 2 Protoporphyrinogen IX → 6 H2O + 2 Protoporphyrin | mitochondrion | 1.3.3.4 | HEM14 [YER014W] | -
Ferrochelatase  mitochondrial | Fe2+ + Protoporphyrin → 2 H+ + Protoheme C34H30FeN4O4 | mitochondrion | 4.99.1.1 | HEM15 [YOR176W] | -
Heme O synthase  mitochondrial | Farnesyl diphosphate + H2O + Protoheme C34H30FeN4O4 → Heme O C49H56FeN4O5 + Diphosphate | mitochondrion | 2.5.1.- | COX10 [YPL172C] | -
Heme O monooxygenase  mitochondrial | Heme O C49H56FeN4O5 + O2 + Nicotinamide adenine dinucleotide - reduced → H2O + Heme A C49H55FeN4O6 + Nicotinamide adenine dinucleotide | mitochondrion | - | ARH1 [YDR376W] and COX15 [YER141W] and YAH1 [YPL252C] | -
Porphobilinogen synthase | 2 5-Amino-4-oxopentanoate → 2 H2O + H+ + Porphobilinogen | cytoplasm | 4.2.1.24 | HEM2 [YGL040C] | -
Hydroxymethylbilane synthase | H2O + 4 Porphobilinogen → Hydroxymethylbilane + 4 Ammonium | cytoplasm | 2.5.1.61, 4.3.1.8 | HEM3 [YDL205C] | -
Uroporphyrinogen-III synthase | Hydroxymethylbilane → H2O + Uroporphyrinogen III | cytoplasm | 4.2.1.75 | HEM4 [YOR278W] | -
Uroporphyrinogen methyltransferase | 2 S-Adenosyl-L-methionine + Uroporphyrinogen III → 2 S-Adenosyl-L-homocysteine + Dihydrosirohydrochlorin + H+ | cytoplasm | 2.1.1.107 | MET1 [YKR069W] | -
Sirohydrochlorin dehydrogenase | Dihydrosirohydrochlorin + Nicotinamide adenine dinucleotide phosphate → H+ + Nicotinamide adenine dinucleotide phosphate - reduced + Sirohydrochlorin | cytoplasm | - | MET8 [YBR213W] | -
Sirohydrochlorin ferrochelatase | Fe2+ + Sirohydrochlorin → 3 H+ + Siroheme C42H36FeN4O16 | cytoplasm | 4.99.1.4 | MET8 [YBR213W] | -
Uroporphyrinogen decarboxylase (uroporphyrinogen III) | 4 H+ + Uroporphyrinogen III → 4 CO2 + Coproporphyrinogen III | cytoplasm | 4.1.1.37 | HEM12 [YDR047W] | -
Coproporphyrinogen oxidase (O2 required) | Coproporphyrinogen III + 2 H+ + O2 → 2 CO2 + 2 H2O + Protoporphyrinogen IX | cytoplasm | 1.3.3.3 | HEM13 [YDR044W] | -

Genes: HEM1, HEM13, HEM15, ARH1, COX15, YAH1, COX10, HEM3, HEM14, HEM2, MET8, MET1, HEM4, HEM12